De Novo Triacylglycerol Biosynthesis TG(8:0/19:0/i-17:0) (SMP0106486, PW107527)

Organism: Rattus norvegicus
Category: Metabolite Pathway / Metabolic

Description:
A triglyceride (TG, triacylglycerol, TAG, or triacylglyceride) is an ester derived from glycerol and three fatty acids. Triglycerides are the main constituents of body fat in humans and other animals, as well as vegetable fat. They are also present in the blood to enable the bidirectional transference of adipose fat and blood glucose from the liver, and are a major component of human skin oils (Wikipedia). De novo biosynthesis of triglycerides is also known as the phosphatidic acid pathway, and it is mainly associated with the liver and adipose tissue. All membrane-localized enzymes are coloured dark green in the image. First, dihydroxyacetone phosphate (or glycerone phosphate) from glycolysis is used by the cytosolic enzyme glycerol-3-phosphate dehydrogenase [NAD(+)] to synthesize sn-glycerol 3-phosphate. Second, the mitochondrial outer membrane enzyme glycerol-3-phosphate acyltransferase esterifies an acyl-group to the sn-1 position of sn-glycerol 3-phosphate to form 1-acyl-sn-glycerol 3-phosphate (lysophosphatidic acid or LPA). The next three steps are localized to the endoplasmic reticulum membrane. The enzyme 1-acyl-sn-glycerol-3-phosphate acyltransferase converts LPA into phosphatidic acid (1,2-diacyl-sn-glycerol 3-phosphate) by esterifying an acyl-group to the sn-2 position of the glycerol backbone. Next, magnesium-dependent phosphatidate phosphatase catalyzes the conversion of phosphatidic acid into diacylglycerol. Last, the enzyme diacylglycerol O-acyltransferase synthesizes triacylglycerol from diacylglycerol and a fatty acyl-CoA.

Reactions:
1. NADH + Dihydroxyacetone phosphate + Hydrogen Ion => NAD + Glycerol 3-phosphate; catalyst: Glycerol-3-phosphate dehydrogenase [NAD(+)], cytoplasmic (Gpd1l)
2. Octanoyl-CoA + Glycerol 3-phosphate => Coenzyme A + LPA(8:0/0:0); catalyst: Glycerol-3-phosphate acyltransferase 2, mitochondrial (Gpat2)
3. Transport: LPA(8:0/0:0) [Mitochondrial Outer Membrane] => LPA(8:0/0:0) [Endoplasmic Reticulum Membrane]
4. LPA(8:0/0:0) + Nonadecanoyl-CoA => Coenzyme A + PA(8:0/19:0); catalyst: 1-acylglycerol-3-phosphate O-acyltransferase 1
5. Water + PA(8:0/19:0) => DG(8:0/19:0/0:0) + Phosphate; catalyst: Lipin 2
6. Isoheptadecanoyl-CoA + DG(8:0/19:0/0:0) => Coenzyme A + TG(8:0/19:0/i-17:0); catalyst: Diacylglycerol O-acyltransferase (Dgat1)

Linked pathways:
Glycolysis via Dihydroxyacetone phosphate

Proteins:
Glycerol-3-phosphate dehydrogenase [NAD(+)] (Gpd1l, D3ZAP9); Glycerol-3-phosphate acyltransferase 2, mitochondrial (Gpat2, D3ZI76); 1-acylglycerol-3-phosphate O-acyltransferase 1; Lipin 2; Diacylglycerol O-acyltransferase 1 (Dgat1, Q9ERM3)

Metabolites:
Coenzyme A; DG(8:0/19:0/0:0); Dihydroxyacetone phosphate; Glycerol 3-phosphate; Hydrogen Ion; Isoheptadecanoyl-CoA; LPA(8:0/0:0); NAD; NADH; Nonadecanoyl-CoA; Octanoyl-CoA; PA(8:0/19:0); Phosphate; TG(8:0/19:0/i-17:0); Water

References:
PMID 15057822, PMID 22673903